One subsystem of AGORA2 Streptococcus constellatus subsp constellatus SK53, a genome-scale metabolic model of Streptococcus constellatus subsp constellatus SK53, version 2.01: 10 reactions and 10 genes.

- 2-Dehydropantoate <=> 3-methyl-2-oxobutanoate + formaldehyde in the cytosol. 2 dehydropantoate formaldehyde lyase 3 methyl 2 oxobutanoate forming, encoded by g.24158.CDS.1633.
- apoprotein + CoA => acyl carrier protein + H+ + adenosine 3,5-bismonophosphate(4-) in the cytosol. acyl-carrier protein synthase (EC 2.7.8.7), encoded by g.24158.CDS.1356 or g.24158.CDS.146.
- 2-Dehydropantoate + H+ + NADPH => NADP+ + (R)-Pantoate in the cytosol. 2-dehydropantoate 2-reductase (EC 1.1.1.169), encoded by 1095730.3.299.peg.
- ATP + (R)-Pantothenate => D-4-Phosphopantothenate + ADP + H+ in the cytosol. Pantothenate Kinase (EC 2.7.1.33), encoded by 1095730.3.85_7.peg.
- D-4-Phosphopantothenate + ATP + L-cysteine => N-((R)-4-Phosphopantothenoyl)-L-cysteine + AMP + H+ + Diphosphate in the cytosol. Phosphopantothenate-Cysteine Ligase (EC 6.3.2.-, 6.3.2.5), encoded by g.24158.CDS.1718.
- N-((R)-4-Phosphopantothenoyl)-L-cysteine + H+ => CO2 + Pantetheine 4-phosphate in the cytosol. Phosphopantothenoylcysteine Decarboxylase (EC 4.1.1.36), encoded by 1095730.3.1658.peg.
- ATP + H+ + Pantetheine 4-phosphate => Dephospho-CoA + Diphosphate in the cytosol. Phosphopantetheine Adenylyltransferase (Ec 2.7.7.3), encoded by 1095730.3.774_15.peg.
- ATP + Dephospho-CoA => ADP + CoA + H+ in the cytosol. Dephospho Coenzyme A Kinase (EC 2.7.1.24), encoded by 1095730.3.324_12.peg.
- ATP + pantetheine <=> ADP + H+ + Pantetheine 4-phosphate in the cytosol. ATP:Pantothenate 4-Phosphotransferase (EC 2.7.1.33), encoded by 1095730.3.85_7.peg.
- D-4-Phosphopantothenate + CTP + L-cysteine => N-((R)-4-Phosphopantothenoyl)-L-cysteine + CMP + H+ + Diphosphate in the cytosol. (R)-4-Phosphopantothenate:L-Cysteine Ligase Ec:6.3.2.5, encoded by 1095730.3.1659.peg.

Subsystem: CoA synthesis